Fructose and mannose metabolism in Enterococcus faecalis ATCC 35038
Subsystem of AGORA2 Enterococcus faecalis ATCC 35038, a genome-scale metabolic model of Enterococcus faecalis ATCC 35038, version 2.01. It holds 18 reactions and 25 genes.

- ATP + Erythritol <-> ADP + D-Erythritol 4-phosphate in the cytosol. ATP:erythritol 4-phosphotransferase, encoded by WP_002357138.1 or WMK_RS12175.
- beta-D-fructofuranose 2,6-bisphosphate(4-) + Water -> D-Fructose 6-phosphate + hydrogenphosphate in the cytosol. Fructose-2, 6-Bisphosphate 2-Phosphatase (EC 3.1.3.46), encoded by WMK_RS03985.
- ADP + D-Fructose 6-phosphate <-> AMP + D-Fructose 1,6-bisphosphate + proton in the cytosol. ADP:D-fructose-6-phosphate 1-phosphotransferase, encoded by WMK_RS16365 or WP_002365270.1.
- D-Fructose 6-phosphate + ITP(3-) <-> D-Fructose 1,6-bisphosphate + proton + IDP(3-) in the cytosol. ITP:D-fructose-6-phosphate 1-phosphotransferase, encoded by WMK_RS06575.
- D-Mannitol 1-phosphate + Nicotinamide adenine dinucleotide <-> D-Fructose 6-phosphate + proton + Nicotinamide adenine dinucleotide - reduced in the cytosol. mannitol-1-phosphate 5-dehydrogenase (EC 1.1.1.17), encoded by (WMK_RS05660 or WP_002386082.1) or (WP_002386082.1 or WMK_RS05660).
- D-Mannose 6-phosphate <-> D-Fructose 6-phosphate in the cytosol. Mannose-6-Phosphate Isomerase (EC 5.3.1.8), encoded by WMK_RS14925 or WP_002356580.1.
- Nicotinamide adenine dinucleotide + D-Sorbitol 6-phosphate <-> D-Fructose 6-phosphate + proton + Nicotinamide adenine dinucleotide - reduced in the cytosol. sorbitol-6-phosphate dehydrogenase (EC 1.1.1.140), encoded by (WMK_RS03520 or WP_002355987.1) or (WMK_RS03520 or WP_002355987.1).
- D-Fructose 6-phosphate + UTP -> D-Fructose 1,6-bisphosphate + proton + UDP in the cytosol. UTP:D-Fructose-6-Phosphate 1-Phosphotransferase, encoded by WMK_RS06575.
- ATP + L-fucose -> ADP + L-Fucose 1-phosphate + proton in the cytosol. Fucokinase (EC 2.7.1.52), encoded by WP_010716803.1 or WP_002363177.1 or WMK_RS06350 or WMK_RS06470.
- ATP + D-Mannose -> ADP + proton + D-Mannose 6-phosphate in the cytosol. Hexokinase (D-Mannose:ATP) (EC 2.7.1.1, 2.7.1.7), no gene assigned.
- D-Mannose 1-phosphate <-> D-Mannose 6-phosphate in the cytosol. Phosphomannomutase (EC 5.4.2.8), encoded by WMK_RS14375.
- Water + Nicotinamide adenine dinucleotide + Salicylaldehyde <-> 2 proton + Nicotinamide adenine dinucleotide - reduced + Salicylic acid, o-Hydroxybenzoic acid in the cytosol. salicylaldehyde:NAD+ oxidoreductase, encoded by WMK_RS08980 or WP_002397810.1.
- D-glucose <-> D-Fructose in the cytosol. xylose isomerase (EC 5.3.1.5), encoded by WMK_RS10175 or WP_002357685.1.
- ATP + D-Fructose -> ADP + D-Fructose 6-phosphate + proton in the cytosol. Hexokinase (D-Fructose:ATP) (EC 2.7.1.1, 2.7.1.4), no gene assigned.
- ATP + D-Fructose -> ADP + D-Fructose 1-phosphate + proton in the cytosol. Ketohexokinase (EC 2.7.1.3), encoded by WMK_RS04545.
- D-Fructose 1-phosphate <-> Dihydroxyacetone phosphate + D-Glyceraldehyde in the cytosol. D-Fructose 1-Phosphate D-Glyceraldehyde-3-Phosphate-Lyase (EC 4.1.2.13), encoded by WMK_RS08720.
- ATP + D-Glyceraldehyde -> ADP + Glyceraldehyde 3-phosphate + proton in the cytosol. Triokinase (EC 2.7.1.28), encoded by WP_002356517.1 or WMK_RS15180.
- D-Tagatose 6-phosphate + UTP <-> proton + D-Tagatose 1,6-biphosphate + UDP in the cytosol. UTP:D-Tagatose 6-phosphate 1-phosphotransferase, encoded by WMK_RS06575.

Genes: WMK_RS16365, WP_002365270.1, WP_002357138.1, WMK_RS12175, WMK_RS08720, WMK_RS03985, WP_010716803.1, WP_002363177.1, WMK_RS06350, WMK_RS06470, WMK_RS06575, WMK_RS04545, WMK_RS05660, WP_002386082.1, WMK_RS14925, WP_002356580.1, WMK_RS14375, WMK_RS03520, WP_002355987.1, WMK_RS08980, WP_002397810.1, WP_002356517.1, WMK_RS15180, WMK_RS10175, WP_002357685.1